irreversible_cochliobolus_maize_leaf_community (niazchebuet/mazie_CH): Purine metabolism (part 15 of 18)
Organism: an organism or community that the file does not name
378 reactions and 425 genes.
The model file names no subsystems; reactions are grouped by the subsystem or pathway that their identifiers have in BiGG, VMH, KEGG or MetaCyc, so a group may be only a fragment of its pathway.

reaction | equation | compartment | EC | gene rule | PMID
R00086[i]_REV: ATP phosphohydrolase (rev) | 3 H+ [mitochondrion] + ADP [mitochondrion] + Orthophosphate [mitochondrion] → H2O [mitochondrion] + ATP [mitochondrion] + 3 H+ [compartment i] | several | - | GRMZM2G027860 or GRMZM2G135236 or GRMZM2G027860 or GRMZM2G177107 or GRMZM2G027860 or GRMZM2G037335 or GRMZM2G027860 or GRMZM2G006894 or GRMZM2G027860 or GRMZM2G019404 or GRMZM2G027860 or GRMZM2G035520 or GRMZM2G027860 or GRMZM2G104325 or GRMZM2G027860 or GRMZM2G329636 or GRMZM2G027860 or GRMZM2G017305 or GRMZM2G027860 or AC220999.3_FG006 or GRMZM2G135236 or GRMZM2G177107 or GRMZM2G135236 or GRMZM2G037335 or GRMZM2G135236 or GRMZM2G006894 or GRMZM2G135236 or GRMZM2G019404 or GRMZM2G135236 or GRMZM2G035520 or GRMZM2G135236 or GRMZM2G104325 or GRMZM2G135236 or GRMZM2G329636 or GRMZM2G135236 or GRMZM2G017305 or GRMZM2G135236 or AC220999.3_FG006 or GRMZM2G177107 or GRMZM2G037335 or GRMZM2G177107 or GRMZM2G006894 or GRMZM2G177107 or GRMZM2G019404 or GRMZM2G177107 or GRMZM2G035520 or GRMZM2G177107 or GRMZM2G104325 or GRMZM2G177107 or GRMZM2G329636 or GRMZM2G177107 or GRMZM2G017305 or GRMZM2G177107 or AC220999.3_FG006 or GRMZM2G037335 or GRMZM2G006894 or GRMZM2G037335 or GRMZM2G019404 or GRMZM2G037335 or GRMZM2G035520 or GRMZM2G037335 or GRMZM2G104325 or GRMZM2G037335 or GRMZM2G329636 or GRMZM2G037335 or GRMZM2G017305 or GRMZM2G037335 or AC220999.3_FG006 or GRMZM2G006894 or GRMZM2G019404 or GRMZM2G006894 or GRMZM2G035520 or GRMZM2G006894 or GRMZM2G104325 or GRMZM2G006894 or GRMZM2G329636 or GRMZM2G006894 or GRMZM2G017305 or GRMZM2G006894 or AC220999.3_FG006 or GRMZM2G019404 or GRMZM2G035520 or GRMZM2G019404 or GRMZM2G104325 or GRMZM2G019404 or GRMZM2G329636 or GRMZM2G019404 or GRMZM2G017305 or GRMZM2G019404 or AC220999.3_FG006 or GRMZM2G035520 or GRMZM2G104325 or GRMZM2G035520 or GRMZM2G329636 or GRMZM2G035520 or GRMZM2G017305 or GRMZM2G035520 or AC220999.3_FG006 or GRMZM2G104325 or GRMZM2G329636 or GRMZM2G104325 or GRMZM2G017305 or GRMZM2G104325 or AC220999.3_FG006 or GRMZM2G329636 or GRMZM2G017305 or GRMZM2G329636 or AC220999.3_FG006 or GRMZM2G017305 or AC220999.3_FG006 or GRMZM2G145599 or GRMZM2G116858 or GRMZM2G073401 or GRMZM2G035063 or GRMZM2G073401 or GRMZM2G410812 or GRMZM2G035063 or GRMZM2G410812 or GRMZM2G027995 or (GRMZM2G038126 and GRMZM2G090904) or GRMZM5G836471 or GRMZM2G008622 or GRMZM2G006894 or GRMZM2G085236 or GRMZM2G148492 or GRMZM2G413774 or GRMZM2G149994 or GRMZM2G111462 or GRMZM2G125424 or GRMZM2G123922 or GRMZM2G455476 or GRMZM2G319138 or GRMZM5G845163 or GRMZM2G333183 or GRMZM2G165757 or GRMZM2G357034 or cip1 or GRMZM5G825266 or GRMZM2G081541 or GRMZM2G014282 or GRMZM2G012465 or GRMZM2G063060 or GRMZM2G361256 or GRMZM5G891159 or GRMZM2G131785 or GRMZM2G006178 or GRMZM2G162968 or GRMZM2G320206 or GRMZM2G131309 or GRMZM2G074037 or GRMZM2G076526 or GRMZM2G366146 or GRMZM2G036826 or GRMZM2G166889 or GRMZM2G113203 or GRMZM2G475360 or mrpa3 or GRMZM2G081573 or GRMZM5G874756 or GRMZM2G111511 or GRMZM2G143756 or GRMZM2G014089 or GRMZM2G004040 or GRMZM2G361066 or GRMZM2G400533 or GRMZM5G892675 or GRMZM2G096764 or GRMZM2G060045 or GRMZM2G474658 or GRMZM2G163658 or GRMZM2G157564 or GRMZM2G060824 or GRMZM2G451483 or GRMZM2G155746 or GRMZM2G082385 or GRMZM5G843537 or GRMZM2G153961 or GRMZM2G327032 or GRMZM2G142870 or GRMZM2G058491 or IDP88 or GRMZM2G119345 or GRMZM2G085111 or GRMZM2G113056 or GRMZM2G415529 or lon1 or GRMZM2G040079 or GRMZM2G096952 or GRMZM5G832772 or GRMZM2G355523 or GRMZM2G479906 or GRMZM2G334162 or GRMZM2G319125 or GRMZM5G868168 or GRMZM2G077361 or GRMZM5G817964 or mha1 or GRMZM2G018074 or hsp101 or GRMZM2G405052 or GRMZM2G036940 or AC188710.4_FGP006 or GRMZM2G032505 or GRMZM2G534116 or GRMZM2G029506 or GRMZM2G310144 or AC209050.3_FGP001 or GRMZM2G075584 or GRMZM2G126361 or GRMZM2G134749 or GRMZM2G453388 or GRMZM2G099619 or GRMZM2G013890 or GRMZM2G064603 or GRMZM2G027282 or GRMZM2G135291 or GRMZM2G072865 or GRMZM5G843192 or GRMZM2G172230 or GRMZM2G049021 or GRMZM2G060561 or GRMZM2G158136 or GRMZM2G432480 or GRMZM2G042758 or AC233949.1_FGP004 or GRMZM2G177314 or GRMZM2G072071 or GRMZM2G146034 or GRMZM2G003411 or GRMZM2G343139 or GRMZM2G046024 or GRMZM2G451792 or GRMZM2G075336 or GRMZM2G004748 or GRMZM2G163193 or GRMZM2G103186 or GRMZM2G091478 or GRMZM2G341058 or GRMZM2G031954 or GRMZM2G441722 or GRMZM2G139894 or GRMZM2G315264 or GRMZM2G421495 or GRMZM2G126453 or GRMZM2G308860 or GRMZM2G086730 or GRMZM2G066101 or GRMZM2G094490 or GRMZM2G143139 or GRMZM5G874955 or GRMZM2G463032 or GRMZM2G156069 or GRMZM2G349243 or AC233882.1_FGP003 or GRMZM5G833207 or GRMZM2G035276 or GRMZM2G025860 or GRMZM2G000614 or GRMZM2G049877 or GRMZM2G006452 or GRMZM2G432390 or GRMZM2G375807 or GRMZM2G074241 or GRMZM2G049351 or GRMZM5G874082 or GRMZM2G009464 or GRMZM2G035520 or GRMZM2G119894 or GRMZM2G118243 or GRMZM2G159307 or GRMZM2G018607 or GRMZM2G144821 or GRMZM2G052403 or GRMZM2G105570 or GRMZM2G116634 or GRMZM2G387383 or GRMZM2G157621 or GRMZM2G109527 or GRMZM2G167658 or GRMZM2G365957 or GRMZM2G001084 or GRMZM2G149567 or GRMZM2G388539 or GRMZM2G479018 or GRMZM2G177812 or GRMZM2G032218 or GRMZM2G084181 or GRMZM2G407032 or GRMZM2G329222 or GRMZM2G461593 or GRMZM5G851215 or GRMZM2G072850 or mha2 or GRMZM2G391815 or GRMZM2G135199 or GRMZM2G036765 or GRMZM2G430675 or GRMZM5G870629 or GRMZM2G142249 or GRMZM2G315375 or GRMZM2G416069 or GRMZM2G477872 or AC234203.1_FGP004 or GRMZM2G099542 or GRMZM2G143625 or GRMZM2G130121 or GRMZM2G042074 or GRMZM2G109121 or GRMZM2G320325 or GRMZM2G032936 or GRMZM2G054332 or GRMZM2G401769 or GRMZM5G813886 or GRMZM2G703490 or lpa1 or GRMZM2G008122 or GRMZM2G455557 or GRMZM2G148374 or GRMZM2G172183 or GRMZM2G068259 or GRMZM5G862663 or GRMZM2G157018 or GRMZM5G862663 or GRMZM5G825759 or GRMZM5G862663 or GRMZM2G000223 or GRMZM5G862663 or AC199911.5_FGP001 or GRMZM5G862663 or GRMZM2G398062 or GRMZM5G862663 or GRMZM2G059117 or GRMZM5G862663 or GRMZM2G078468 or GRMZM5G862663 or GRMZM2G326945 or GRMZM5G862663 or GRMZM2G008232 or GRMZM5G862663 or GRMZM2G158131 or GRMZM5G862663 or GRMZM2G158766 or GRMZM5G862663 or GRMZM2G063271 or GRMZM5G862663 or GRMZM2G319074 or GRMZM5G862663 or atpI or GRMZM5G862663 or atpB or GRMZM5G862663 or atp4 or GRMZM5G862663 or GRMZM2G036685 or GRMZM5G862663 or GRMZM2G079777 or GRMZM5G862663 or GRMZM2G305757 or GRMZM5G862663 or GRMZM2G359735 or GRMZM5G862663 or vpp1 or GRMZM5G862663 or GRMZM2G066111 or GRMZM5G862663 or atpH or GRMZM5G862663 or GRMZM2G109418 or GRMZM5G862663 or GRMZM2G470035 or GRMZM5G862663 or GRMZM2G094497 or GRMZM5G862663 or sal1 or GRMZM5G862663 or GRMZM2G080423 or GRMZM5G862663 or GRMZM2G321725 or GRMZM5G862663 or GRMZM2G048375 or GRMZM5G862663 or GRMZM2G391833 or GRMZM5G862663 or GRMZM2G021331 or GRMZM5G862663 or GRMZM2G150367 or GRMZM5G862663 or GRMZM2G372709 or GRMZM5G862663 or AC194341.4_FGP002 or GRMZM5G862663 or GRMZM2G157758 or GRMZM5G862663 or GRMZM5G867882 or GRMZM5G862663 or GRMZM2G030167 or GRMZM5G862663 or GRMZM2G070807 or GRMZM5G862663 or GRMZM5G898887 or GRMZM5G862663 or GRMZM2G354621 or GRMZM5G862663 or GRMZM2G354615 or GRMZM5G862663 or GRMZM2G138220 or GRMZM5G862663 or GRMZM2G048907 or GRMZM5G862663 or GRMZM2G019999 or GRMZM5G862663 or GRMZM5G893252 or GRMZM5G862663 or atp6 or GRMZM5G862663 or GRMZM2G332102 or GRMZM5G862663 or GRMZM2G701024 or GRMZM5G862663 or GRMZM2G181151 or GRMZM5G862663 or GRMZM2G701207 or GRMZM5G862663 or GRMZM2G062854 or GRMZM5G862663 or GRMZM2G401040 or GRMZM5G862663 or GRMZM2G128877 or GRMZM5G862663 or GRMZM2G391831 or GRMZM5G862663 or GRMZM2G364172 or GRMZM5G862663 or GRMZM2G118558 or GRMZM5G862663 or GRMZM2G156068 or GRMZM5G862663 or GRMZM2G042380 or GRMZM5G862663 or GRMZM2G025171 or GRMZM5G862663 or GRMZM2G114052 or GRMZM5G862663 or GRMZM2G421857 or GRMZM5G862663 or GRMZM2G470307 or GRMZM5G862663 or GRMZM2G078839 or GRMZM5G862663 or GRMZM2G028774 or GRMZM5G862663 or GRMZM2G016068 or GRMZM5G862663 or GRMZM2G069229 or GRMZM5G862663 or GRMZM2G041275 or GRMZM5G862663 or GRMZM2G070360 or GRMZM5G862663 or GRMZM2G052088 or GRMZM5G862663 or GRMZM2G042078 or GRMZM5G862663 or GRMZM2G143234 or GRMZM5G862663 or GRMZM2G143128 or GRMZM5G862663 or GRMZM2G011980 or GRMZM5G862663 or GRMZM2G449987 or GRMZM5G862663 or GRMZM2G021635 or GRMZM5G862663 or GRMZM2G154344 or GRMZM5G862663 or GRMZM2G100872 or GRMZM5G862663 or GRMZM2G015844 or GRMZM5G862663 or GRMZM2G171628 or GRMZM5G862663 or GRMZM2G336839 or GRMZM5G862663 or GRMZM2G429727 or GRMZM5G862663 or GRMZM2G163233 or GRMZM5G862663 or GRMZM2G146292 or GRMZM5G862663 or GRMZM2G331417 or GRMZM5G862663 or GRMZM2G367206 or GRMZM5G862663 or GRMZM2G319022 or GRMZM5G862663 or GRMZM2G069458 or GRMZM5G862663 or GRMZM2G009638 or GRMZM5G862663 or GRMZM2G086869 or GRMZM5G862663 or GRMZM2G045550 or GRMZM5G862663 or GRMZM2G041456 or GRMZM5G862663 or GRMZM2G475897 or GRMZM5G862663 or ndhK or GRMZM5G862663 or GRMZM2G448389 or GRMZM5G862663 or GRMZM2G093855 or GRMZM5G862663 or GRMZM2G131575 or GRMZM2G157018 or GRMZM5G825759 or GRMZM2G157018 or GRMZM2G000223 or GRMZM2G157018 or AC199911.5_FGP001 or GRMZM2G157018 or GRMZM2G398062 or GRMZM2G157018 or GRMZM2G059117 or GRMZM2G157018 or GRMZM2G078468 or GRMZM2G157018 or GRMZM2G326945 or GRMZM2G157018 or GRMZM2G008232 or GRMZM2G157018 or GRMZM2G158131 or GRMZM2G157018 or GRMZM2G158766 or GRMZM2G157018 or GRMZM2G063271 or GRMZM2G157018 or GRMZM2G319074 or GRMZM2G157018 or atpI or GRMZM2G157018 or atpB or GRMZM2G157018 or atp4 or GRMZM2G157018 or GRMZM2G036685 or GRMZM2G157018 or GRMZM2G079777 or GRMZM2G157018 or GRMZM2G305757 or GRMZM2G157018 or GRMZM2G359735 or GRMZM2G157018 or vpp1 or GRMZM2G157018 or GRMZM2G066111 or GRMZM2G157018 or atpH or GRMZM2G157018 or GRMZM2G109418 or GRMZM2G157018 or GRMZM2G470035 or GRMZM2G157018 or GRMZM2G094497 or GRMZM2G157018 or sal1 or GRMZM2G157018 or GRMZM2G080423 or GRMZM2G157018 or GRMZM2G321725 or GRMZM2G157018 or GRMZM2G048375 or GRMZM2G157018 or GRMZM2G391833 or GRMZM2G157018 or GRMZM2G021331 or GRMZM2G157018 or GRMZM2G150367 or GRMZM2G157018 or GRMZM2G372709 or GRMZM2G157018 or AC194341.4_FGP002 or GRMZM2G157018 or GRMZM2G157758 or GRMZM2G157018 or GRMZM5G867882 or GRMZM2G157018 or GRMZM2G030167 or GRMZM2G157018 or GRMZM2G070807 or GRMZM2G157018 or GRMZM5G898887 or GRMZM2G157018 or GRMZM2G354621 or GRMZM2G157018 or GRMZM2G354615 or GRMZM2G157018 or GRMZM2G138220 or GRMZM2G157018 or GRMZM2G048907 or GRMZM2G157018 or GRMZM2G019999 or GRMZM2G157018 or GRMZM5G893252 or GRMZM2G157018 or atp6 or GRMZM2G157018 or GRMZM2G332102 or GRMZM2G157018 or GRMZM2G701024 or GRMZM2G157018 or GRMZM2G181151 or GRMZM2G157018 or GRMZM2G701207 or GRMZM2G157018 or GRMZM2G062854 or GRMZM2G157018 or GRMZM2G401040 or GRMZM2G157018 or GRMZM2G128877 or GRMZM2G157018 or GRMZM2G391831 or GRMZM2G157018 or GRMZM2G364172 or GRMZM2G157018 or GRMZM2G118558 or GRMZM2G157018 or GRMZM2G156068 or GRMZM2G157018 or GRMZM2G042380 or GRMZM2G157018 or GRMZM2G025171 or GRMZM2G157018 or GRMZM2G114052 or GRMZM2G157018 or GRMZM2G421857 or GRMZM2G157018 or GRMZM2G470307 or GRMZM2G157018 or GRMZM2G078839 or GRMZM2G157018 or GRMZM2G028774 or GRMZM2G157018 or GRMZM2G016068 or GRMZM2G157018 or GRMZM2G069229 or GRMZM2G157018 or GRMZM2G041275 or GRMZM2G157018 or GRMZM2G070360 or GRMZM2G157018 or GRMZM2G052088 or GRMZM2G157018 or GRMZM2G042078 or GRMZM2G157018 or GRMZM2G143234 or GRMZM2G157018 or GRMZM2G143128 or GRMZM2G157018 or GRMZM2G011980 or GRMZM2G157018 or GRMZM2G449987 or GRMZM2G157018 or GRMZM2G021635 or GRMZM2G157018 or GRMZM2G154344 or GRMZM2G157018 or GRMZM2G100872 or GRMZM2G157018 or GRMZM2G015844 or GRMZM2G157018 or GRMZM2G171628 or GRMZM2G157018 or GRMZM2G336839 or GRMZM2G157018 or GRMZM2G429727 or GRMZM2G157018 or GRMZM2G163233 or GRMZM2G157018 or GRMZM2G146292 or GRMZM2G157018 or GRMZM2G331417 or GRMZM2G157018 or GRMZM2G367206 or GRMZM2G157018 or GRMZM2G319022 or GRMZM2G157018 or GRMZM2G069458 or GRMZM2G157018 or GRMZM2G009638 or GRMZM2G157018 or GRMZM2G086869 or GRMZM2G157018 or GRMZM2G045550 or GRMZM2G157018 or GRMZM2G041456 or GRMZM2G157018 or GRMZM2G475897 or GRMZM2G157018 or ndhK or GRMZM2G157018 or GRMZM2G448389 or GRMZM2G157018 or GRMZM2G093855 or GRMZM2G157018 or GRMZM2G131575 or GRMZM5G825759 or GRMZM2G000223 or GRMZM5G825759 or AC199911.5_FGP001 or GRMZM5G825759 or GRMZM2G398062 or GRMZM5G825759 or GRMZM2G059117 or GRMZM5G825759 or GRMZM2G078468 or GRMZM5G825759 or GRMZM2G326945 or GRMZM5G825759 or GRMZM2G008232 or GRMZM5G825759 or GRMZM2G158131 or GRMZM5G825759 or GRMZM2G158766 or GRMZM5G825759 or GRMZM2G063271 or GRMZM5G825759 or GRMZM2G319074 or GRMZM5G825759 or atpI or GRMZM5G825759 or atpB or GRMZM5G825759 or atp4 or GRMZM5G825759 or GRMZM2G036685 or GRMZM5G825759 or GRMZM2G079777 or GRMZM5G825759 or GRMZM2G305757 or GRMZM5G825759 or GRMZM2G359735 or GRMZM5G825759 or vpp1 or GRMZM5G825759 or GRMZM2G066111 or GRMZM5G825759 or atpH or GRMZM5G825759 or GRMZM2G109418 or GRMZM5G825759 or GRMZM2G470035 or GRMZM5G825759 or GRMZM2G094497 or GRMZM5G825759 or sal1 or GRMZM5G825759 or GRMZM2G080423 or GRMZM5G825759 or GRMZM2G321725 or GRMZM5G825759 or GRMZM2G048375 or GRMZM5G825759 or GRMZM2G391833 or GRMZM5G825759 or GRMZM2G021331 or GRMZM5G825759 or GRMZM2G150367 or GRMZM5G825759 or GRMZM2G372709 or GRMZM5G825759 or AC194341.4_FGP002 or GRMZM5G825759 or GRMZM2G157758 or GRMZM5G825759 or GRMZM5G867882 or GRMZM5G825759 or GRMZM2G030167 or GRMZM5G825759 or GRMZM2G070807 or GRMZM5G825759 or GRMZM5G898887 or GRMZM5G825759 or GRMZM2G354621 or GRMZM5G825759 or GRMZM2G354615 or GRMZM5G825759 or GRMZM2G138220 or GRMZM5G825759 or GRMZM2G048907 or GRMZM5G825759 or GRMZM2G019999 or GRMZM5G825759 or GRMZM5G893252 or GRMZM5G825759 or atp6 or GRMZM5G825759 or GRMZM2G332102 or GRMZM5G825759 or GRMZM2G701024 or GRMZM5G825759 or GRMZM2G181151 or GRMZM5G825759 or GRMZM2G701207 or GRMZM5G825759 or GRMZM2G062854 or GRMZM5G825759 or GRMZM2G401040 or GRMZM5G825759 or GRMZM2G128877 or GRMZM5G825759 or GRMZM2G391831 or GRMZM5G825759 or GRMZM2G364172 or GRMZM5G825759 or GRMZM2G118558 or GRMZM5G825759 or GRMZM2G156068 or GRMZM5G825759 or GRMZM2G042380 or GRMZM5G825759 or GRMZM2G025171 or GRMZM5G825759 or GRMZM2G114052 or GRMZM5G825759 or GRMZM2G421857 or GRMZM5G825759 or GRMZM2G470307 or GRMZM5G825759 or GRMZM2G078839 or GRMZM5G825759 or GRMZM2G028774 or GRMZM5G825759 or GRMZM2G016068 or GRMZM5G825759 or GRMZM2G069229 or GRMZM5G825759 or GRMZM2G041275 or GRMZM5G825759 or GRMZM2G070360 or GRMZM5G825759 or GRMZM2G052088 or GRMZM5G825759 or GRMZM2G042078 or GRMZM5G825759 or GRMZM2G143234 or GRMZM5G825759 or GRMZM2G143128 or GRMZM5G825759 or GRMZM2G011980 or GRMZM5G825759 or GRMZM2G449987 or GRMZM5G825759 or GRMZM2G021635 or GRMZM5G825759 or GRMZM2G154344 or GRMZM5G825759 or GRMZM2G100872 or GRMZM5G825759 or GRMZM2G015844 or GRMZM5G825759 or GRMZM2G171628 or GRMZM5G825759 or GRMZM2G336839 or GRMZM5G825759 or GRMZM2G429727 or GRMZM5G825759 or GRMZM2G163233 or GRMZM5G825759 or GRMZM2G146292 or GRMZM5G825759 or GRMZM2G331417 or GRMZM5G825759 or GRMZM2G367206 or GRMZM5G825759 or GRMZM2G319022 or GRMZM5G825759 or GRMZM2G069458 or GRMZM5G825759 or GRMZM2G009638 or GRMZM5G825759 or GRMZM2G086869 or GRMZM5G825759 or GRMZM2G045550 or GRMZM5G825759 or GRMZM2G041456 or GRMZM5G825759 or GRMZM2G475897 or GRMZM5G825759 or ndhK or GRMZM5G825759 or GRMZM2G448389 or GRMZM5G825759 or GRMZM2G093855 or GRMZM5G825759 or GRMZM2G131575 or GRMZM2G000223 or AC199911.5_FGP001 or GRMZM2G000223 or GRMZM2G398062 or GRMZM2G000223 or GRMZM2G059117 or GRMZM2G000223 or GRMZM2G078468 or GRMZM2G000223 or GRMZM2G326945 or GRMZM2G000223 or GRMZM2G008232 or GRMZM2G000223 or GRMZM2G158131 or GRMZM2G000223 or GRMZM2G158766 or GRMZM2G000223 or GRMZM2G063271 or GRMZM2G000223 or GRMZM2G319074 or GRMZM2G000223 or atpI or GRMZM2G000223 or atpB or GRMZM2G000223 or atp4 or GRMZM2G000223 or GRMZM2G036685 or GRMZM2G000223 or GRMZM2G079777 or GRMZM2G000223 or GRMZM2G305757 or GRMZM2G000223 or GRMZM2G359735 or GRMZM2G000223 or vpp1 or GRMZM2G000223 or GRMZM2G066111 or GRMZM2G000223 or atpH or GRMZM2G000223 or GRMZM2G109418 or GRMZM2G000223 or GRMZM2G470035 or GRMZM2G000223 or GRMZM2G094497 or GRMZM2G000223 or sal1 or GRMZM2G000223 or GRMZM2G080423 or GRMZM2G000223 or GRMZM2G321725 or GRMZM2G000223 or GRMZM2G048375 or GRMZM2G000223 or GRMZM2G391833 or GRMZM2G000223 or GRMZM2G021331 or GRMZM2G000223 or GRMZM2G150367 or GRMZM2G000223 or GRMZM2G372709 or GRMZM2G000223 or AC194341.4_FGP002 or GRMZM2G000223 or GRMZM2G157758 or GRMZM2G000223 or GRMZM5G867882 or GRMZM2G000223 or GRMZM2G030167 or GRMZM2G000223 or GRMZM2G070807 or GRMZM2G000223 or GRMZM5G898887 or GRMZM2G000223 or GRMZM2G354621 or GRMZM2G000223 or GRMZM2G354615 or GRMZM2G000223 or GRMZM2G138220 or GRMZM2G000223 or GRMZM2G048907 or GRMZM2G000223 or GRMZM2G019999 or GRMZM2G000223 or GRMZM5G893252 or GRMZM2G000223 or atp6 or GRMZM2G000223 or GRMZM2G332102 or GRMZM2G000223 or GRMZM2G701024 or GRMZM2G000223 or GRMZM2G181151 or GRMZM2G000223 or GRMZM2G701207 or GRMZM2G000223 or GRMZM2G062854 or GRMZM2G000223 or GRMZM2G401040 or GRMZM2G000223 or GRMZM2G128877 or GRMZM2G000223 or GRMZM2G391831 or GRMZM2G000223 or GRMZM2G364172 or GRMZM2G000223 or GRMZM2G118558 or GRMZM2G000223 or GRMZM2G156068 or GRMZM2G000223 or GRMZM2G042380 or GRMZM2G000223 or GRMZM2G025171 or GRMZM2G000223 or GRMZM2G114052 or GRMZM2G000223 or GRMZM2G421857 or GRMZM2G000223 or GRMZM2G470307 or GRMZM2G000223 or GRMZM2G078839 or GRMZM2G000223 or GRMZM2G028774 or GRMZM2G000223 or GRMZM2G016068 or GRMZM2G000223 or GRMZM2G069229 or GRMZM2G000223 or GRMZM2G041275 or GRMZM2G000223 or GRMZM2G070360 or GRMZM2G000223 or GRMZM2G052088 or GRMZM2G000223 or GRMZM2G042078 or GRMZM2G000223 or GRMZM2G143234 or GRMZM2G000223 or GRMZM2G143128 or GRMZM2G000223 or GRMZM2G011980 or GRMZM2G000223 or GRMZM2G449987 or GRMZM2G000223 or GRMZM2G021635 or GRMZM2G000223 or GRMZM2G154344 or GRMZM2G000223 or GRMZM2G100872 or GRMZM2G000223 or GRMZM2G015844 or GRMZM2G000223 or GRMZM2G171628 or GRMZM2G000223 or GRMZM2G336839 or GRMZM2G000223 or GRMZM2G429727 or GRMZM2G000223 or GRMZM2G163233 or GRMZM2G000223 or GRMZM2G146292 or GRMZM2G000223 or GRMZM2G331417 or GRMZM2G000223 or GRMZM2G367206 or GRMZM2G000223 or GRMZM2G319022 or GRMZM2G000223 or GRMZM2G069458 or GRMZM2G000223 or GRMZM2G009638 or GRMZM2G000223 or GRMZM2G086869 or GRMZM2G000223 or GRMZM2G045550 or GRMZM2G000223 or GRMZM2G041456 or GRMZM2G000223 or GRMZM2G475897 or GRMZM2G000223 or ndhK or GRMZM2G000223 or GRMZM2G448389 or GRMZM2G000223 or GRMZM2G093855 or GRMZM2G000223 or GRMZM2G131575 or AC199911.5_FGP001 or GRMZM2G398062 or AC199911.5_FGP001 or GRMZM2G059117 or AC199911.5_FGP001 or GRMZM2G078468 or AC199911.5_FGP001 or GRMZM2G326945 or AC199911.5_FGP001 or GRMZM2G008232 or AC199911.5_FGP001 or GRMZM2G158131 or AC199911.5_FGP001 or GRMZM2G158766 or AC199911.5_FGP001 or GRMZM2G063271 or AC199911.5_FGP001 or GRMZM2G319074 or AC199911.5_FGP001 or atpI or AC199911.5_FGP001 or atpB or AC199911.5_FGP001 or atp4 or AC199911.5_FGP001 or GRMZM2G036685 or AC199911.5_FGP001 or GRMZM2G079777 or AC199911.5_FGP001 or GRMZM2G305757 or AC199911.5_FGP001 or GRMZM2G359735 or AC199911.5_FGP001 or vpp1 or AC199911.5_FGP001 or GRMZM2G066111 or AC199911.5_FGP001 or atpH or AC199911.5_FGP001 or GRMZM2G109418 or AC199911.5_FGP001 or GRMZM2G470035 or AC199911.5_FGP001 or GRMZM2G094497 or AC199911.5_FGP001 or sal1 or AC199911.5_FGP001 or GRMZM2G080423 or AC199911.5_FGP001 or GRMZM2G321725 or AC199911.5_FGP001 or GRMZM2G048375 or AC199911.5_FGP001 or GRMZM2G391833 or AC199911.5_FGP001 or GRMZM2G021331 or AC199911.5_FGP001 or GRMZM2G150367 or AC199911.5_FGP001 or GRMZM2G372709 or AC199911.5_FGP001 or AC194341.4_FGP002 or AC199911.5_FGP001 or GRMZM2G157758 or AC199911.5_FGP001 or GRMZM5G867882 or AC199911.5_FGP001 or GRMZM2G030167 or AC199911.5_FGP001 or GRMZM2G070807 or AC199911.5_FGP001 or GRMZM5G898887 or AC199911.5_FGP001 or GRMZM2G354621 or AC199911.5_FGP001 or GRMZM2G354615 or AC199911.5_FGP001 or GRMZM2G138220 or AC199911.5_FGP001 or GRMZM2G048907 or AC199911.5_FGP001 or GRMZM2G019999 or AC199911.5_FGP001 or GRMZM5G893252 or AC199911.5_FGP001 or atp6 or AC199911.5_FGP001 or GRMZM2G332102 or AC199911.5_FGP001 or GRMZM2G701024 or AC199911.5_FGP001 or GRMZM2G181151 or AC199911.5_FGP001 or GRMZM2G701207 or AC199911.5_FGP001 or GRMZM2G062854 or AC199911.5_FGP001 or GRMZM2G401040 or AC199911.5_FGP001 or GRMZM2G128877 or AC199911.5_FGP001 or GRMZM2G391831 or AC199911.5_FGP001 or GRMZM2G364172 or AC199911.5_FGP001 or GRMZM2G118558 or AC199911.5_FGP001 or GRMZM2G156068 or AC199911.5_FGP001 or GRMZM2G042380 or AC199911.5_FGP001 or GRMZM2G025171 or AC199911.5_FGP001 or GRMZM2G114052 or AC199911.5_FGP001 or GRMZM2G421857 or AC199911.5_FGP001 or GRMZM2G470307 or AC199911.5_FGP001 or GRMZM2G078839 or AC199911.5_FGP001 or GRMZM2G028774 or AC199911.5_FGP001 or GRMZM2G016068 or AC199911.5_FGP001 or GRMZM2G069229 or AC199911.5_FGP001 or GRMZM2G041275 or AC199911.5_FGP001 or GRMZM2G070360 or AC199911.5_FGP001 or GRMZM2G052088 or AC199911.5_FGP001 or GRMZM2G042078 or AC199911.5_FGP001 or GRMZM2G143234 or AC199911.5_FGP001 or GRMZM2G143128 or AC199911.5_FGP001 or GRMZM2G011980 or AC199911.5_FGP001 or GRMZM2G449987 or AC199911.5_FGP001 or GRMZM2G021635 or AC199911.5_FGP001 or GRMZM2G154344 or AC199911.5_FGP001 or GRMZM2G100872 or AC199911.5_FGP001 or GRMZM2G015844 or AC199911.5_FGP001 or GRMZM2G171628 or AC199911.5_FGP001 or GRMZM2G336839 or AC199911.5_FGP001 or GRMZM2G429727 or AC199911.5_FGP001 or GRMZM2G163233 or AC199911.5_FGP001 or GRMZM2G146292 or AC199911.5_FGP001 or GRMZM2G331417 or AC199911.5_FGP001 or GRMZM2G367206 or AC199911.5_FGP001 or GRMZM2G319022 or AC199911.5_FGP001 or GRMZM2G069458 or AC199911.5_FGP001 or GRMZM2G009638 or AC199911.5_FGP001 or GRMZM2G086869 or AC199911.5_FGP001 or GRMZM2G045550 or AC199911.5_FGP001 or GRMZM2G041456 or AC199911.5_FGP001 or GRMZM2G475897 or AC199911.5_FGP001 or ndhK or AC199911.5_FGP001 or GRMZM2G448389 or AC199911.5_FGP001 or GRMZM2G093855 or AC199911.5_FGP001 or GRMZM2G131575 or GRMZM2G398062 or GRMZM2G059117 or GRMZM2G398062 or GRMZM2G078468 or GRMZM2G398062 or GRMZM2G326945 or GRMZM2G398062 or GRMZM2G008232 or GRMZM2G398062 or GRMZM2G158131 or GRMZM2G398062 or GRMZM2G158766 or GRMZM2G398062 or GRMZM2G063271 or GRMZM2G398062 or GRMZM2G319074 or GRMZM2G398062 or atpI or GRMZM2G398062 or atpB or GRMZM2G398062 or atp4 or GRMZM2G398062 or GRMZM2G036685 or GRMZM2G398062 or GRMZM2G079777 or GRMZM2G398062 or GRMZM2G305757 or GRMZM2G398062 or GRMZM2G359735 or GRMZM2G398062 or vpp1 or GRMZM2G398062 or GRMZM2G066111 or GRMZM2G398062 or atpH or GRMZM2G398062 or GRMZM2G109418 or GRMZM2G398062 or GRMZM2G470035 or GRMZM2G398062 or GRMZM2G094497 or GRMZM2G398062 or sal1 or GRMZM2G398062 or GRMZM2G080423 or GRMZM2G398062 or GRMZM2G321725 or GRMZM2G398062 or GRMZM2G048375 or GRMZM2G398062 or GRMZM2G391833 or GRMZM2G398062 or GRMZM2G021331 or GRMZM2G398062 or GRMZM2G150367 or GRMZM2G398062 or GRMZM2G372709 or GRMZM2G398062 or AC194341.4_FGP002 or GRMZM2G398062 or GRMZM2G157758 or GRMZM2G398062 or GRMZM5G867882 or GRMZM2G398062 or GRMZM2G030167 or GRMZM2G398062 or GRMZM2G070807 or GRMZM2G398062 or GRMZM5G898887 or GRMZM2G398062 or GRMZM2G354621 or GRMZM2G398062 or GRMZM2G354615 or GRMZM2G398062 or GRMZM2G138220 or GRMZM2G398062 or GRMZM2G048907 or GRMZM2G398062 or GRMZM2G019999 or GRMZM2G398062 or GRMZM5G893252 or GRMZM2G398062 or atp6 or GRMZM2G398062 or GRMZM2G332102 or GRMZM2G398062 or GRMZM2G701024 or GRMZM2G398062 or GRMZM2G181151 or GRMZM2G398062 or GRMZM2G701207 or GRMZM2G398062 or GRMZM2G062854 or GRMZM2G398062 or GRMZM2G401040 or GRMZM2G398062 or GRMZM2G128877 or GRMZM2G398062 or GRMZM2G391831 or GRMZM2G398062 or GRMZM2G364172 or GRMZM2G398062 or GRMZM2G118558 or GRMZM2G398062 or GRMZM2G156068 or GRMZM2G398062 or GRMZM2G042380 or GRMZM2G398062 or GRMZM2G025171 or GRMZM2G398062 or GRMZM2G114052 or GRMZM2G398062 or GRMZM2G421857 or GRMZM2G398062 or GRMZM2G470307 or GRMZM2G398062 or GRMZM2G078839 or GRMZM2G398062 or GRMZM2G028774 or GRMZM2G398062 or GRMZM2G016068 or GRMZM2G398062 or GRMZM2G069229 or GRMZM2G398062 or GRMZM2G041275 or GRMZM2G398062 or GRMZM2G070360 or GRMZM2G398062 or GRMZM2G052088 or GRMZM2G398062 or GRMZM2G042078 or GRMZM2G398062 or GRMZM2G143234 or GRMZM2G398062 or GRMZM2G143128 or GRMZM2G398062 or GRMZM2G011980 or GRMZM2G398062 or GRMZM2G449987 or GRMZM2G398062 or GRMZM2G021635 or GRMZM2G398062 or GRMZM2G154344 or GRMZM2G398062 or GRMZM2G100872 or GRMZM2G398062 or GRMZM2G015844 or GRMZM2G398062 or GRMZM2G171628 or GRMZM2G398062 or GRMZM2G336839 or GRMZM2G398062 or GRMZM2G429727 or GRMZM2G398062 or GRMZM2G163233 or GRMZM2G398062 or GRMZM2G146292 or GRMZM2G398062 or GRMZM2G331417 or GRMZM2G398062 or GRMZM2G367206 or GRMZM2G398062 or GRMZM2G319022 or GRMZM2G398062 or GRMZM2G069458 or GRMZM2G398062 or GRMZM2G009638 or GRMZM2G398062 or GRMZM2G086869 or GRMZM2G398062 or GRMZM2G045550 or GRMZM2G398062 or GRMZM2G041456 or GRMZM2G398062 or GRMZM2G475897 or GRMZM2G398062 or ndhK or GRMZM2G398062 or GRMZM2G448389 or GRMZM2G398062 or GRMZM2G093855 or GRMZM2G398062 or GRMZM2G131575 or GRMZM2G059117 or GRMZM2G078468 or GRMZM2G059117 or GRMZM2G326945 or GRMZM2G059117 or GRMZM2G008232 or GRMZM2G059117 or GRMZM2G158131 or GRMZM2G059117 or GRMZM2G158766 or GRMZM2G059117 or GRMZM2G063271 or GRMZM2G059117 or GRMZM2G319074 or GRMZM2G059117 or atpI or GRMZM2G059117 or atpB or GRMZM2G059117 or atp4 or GRMZM2G059117 or GRMZM2G036685 or GRMZM2G059117 or GRMZM2G079777 or GRMZM2G059117 or GRMZM2G305757 or GRMZM2G059117 or GRMZM2G359735 or GRMZM2G059117 or vpp1 or GRMZM2G059117 or GRMZM2G066111 or GRMZM2G059117 or atpH or GRMZM2G059117 or GRMZM2G109418 or GRMZM2G059117 or GRMZM2G470035 or GRMZM2G059117 or GRMZM2G094497 or GRMZM2G059117 or sal1 or GRMZM2G059117 or GRMZM2G080423 or GRMZM2G059117 or GRMZM2G321725 or GRMZM2G059117 or GRMZM2G048375 or GRMZM2G059117 or GRMZM2G391833 or GRMZM2G059117 or GRMZM2G021331 or GRMZM2G059117 or GRMZM2G150367 or GRMZM2G059117 or GRMZM2G372709 or GRMZM2G059117 or AC194341.4_FGP002 or GRMZM2G059117 or GRMZM2G157758 or GRMZM2G059117 or GRMZM5G867882 or GRMZM2G059117 or GRMZM2G030167 or GRMZM2G059117 or GRMZM2G070807 or GRMZM2G059117 or GRMZM5G898887 or GRMZM2G059117 or GRMZM2G354621 or GRMZM2G059117 or GRMZM2G354615 or GRMZM2G059117 or GRMZM2G138220 or GRMZM2G059117 or GRMZM2G048907 or GRMZM2G059117 or GRMZM2G019999 or GRMZM2G059117 or GRMZM5G893252 or GRMZM2G059117 or atp6 or GRMZM2G059117 or GRMZM2G332102 or GRMZM2G059117 or GRMZM2G701024 or GRMZM2G059117 or GRMZM2G181151 or GRMZM2G059117 or GRMZM2G701207 or GRMZM2G059117 or GRMZM2G062854 or GRMZM2G059117 or GRMZM2G401040 or GRMZM2G059117 or GRMZM2G128877 or GRMZM2G059117 or GRMZM2G391831 or GRMZM2G059117 or GRMZM2G364172 or GRMZM2G059117 or GRMZM2G118558 or GRMZM2G059117 or GRMZM2G156068 or GRMZM2G059117 or GRMZM2G042380 or GRMZM2G059117 or GRMZM2G025171 or GRMZM2G059117 or GRMZM2G114052 or GRMZM2G059117 or GRMZM2G421857 or GRMZM2G059117 or GRMZM2G470307 or GRMZM2G059117 or GRMZM2G078839 or GRMZM2G059117 or GRMZM2G028774 or GRMZM2G059117 or GRMZM2G016068 or GRMZM2G059117 or GRMZM2G069229 or GRMZM2G059117 or GRMZM2G041275 or GRMZM2G059117 or GRMZM2G070360 or GRMZM2G059117 or GRMZM2G052088 or GRMZM2G059117 or GRMZM2G042078 or GRMZM2G059117 or GRMZM2G143234 or GRMZM2G059117 or GRMZM2G143128 or GRMZM2G059117 or GRMZM2G011980 or GRMZM2G059117 or GRMZM2G449987 or GRMZM2G059117 or GRMZM2G021635 or GRMZM2G059117 or GRMZM2G154344 or GRMZM2G059117 or GRMZM2G100872 or GRMZM2G059117 or GRMZM2G015844 or GRMZM2G059117 or GRMZM2G171628 or GRMZM2G059117 or GRMZM2G336839 or GRMZM2G059117 or GRMZM2G429727 or GRMZM2G059117 or GRMZM2G163233 or GRMZM2G059117 or GRMZM2G146292 or GRMZM2G059117 or GRMZM2G331417 or GRMZM2G059117 or GRMZM2G367206 or GRMZM2G059117 or GRMZM2G319022 or GRMZM2G059117 or GRMZM2G069458 or GRMZM2G059117 or GRMZM2G009638 or GRMZM2G059117 or GRMZM2G086869 or GRMZM2G059117 or GRMZM2G045550 or GRMZM2G059117 or GRMZM2G041456 or GRMZM2G059117 or GRMZM2G475897 or GRMZM2G059117 or ndhK or GRMZM2G059117 or GRMZM2G448389 or GRMZM2G059117 or GRMZM2G093855 or GRMZM2G059117 or GRMZM2G131575 or GRMZM2G078468 or GRMZM2G326945 or GRMZM2G078468 or GRMZM2G008232 or GRMZM2G078468 or GRMZM2G158131 or GRMZM2G078468 or GRMZM2G158766 or GRMZM2G078468 or GRMZM2G063271 or GRMZM2G078468 or GRMZM2G319074 or GRMZM2G078468 or atpI or GRMZM2G078468 or atpB or GRMZM2G078468 or atp4 or GRMZM2G078468 or GRMZM2G036685 or GRMZM2G078468 or GRMZM2G079777 or GRMZM2G078468 or GRMZM2G305757 or GRMZM2G078468 or GRMZM2G359735 or GRMZM2G078468 or vpp1 or GRMZM2G078468 or GRMZM2G066111 or GRMZM2G078468 or atpH or GRMZM2G078468 or GRMZM2G109418 or GRMZM2G078468 or GRMZM2G470035 or GRMZM2G078468 or GRMZM2G094497 or GRMZM2G078468 or sal1 or GRMZM2G078468 or GRMZM2G080423 or GRMZM2G078468 or GRMZM2G321725 or GRMZM2G078468 or GRMZM2G048375 or GRMZM2G078468 or GRMZM2G391833 or GRMZM2G078468 or GRMZM2G021331 or GRMZM2G078468 or GRMZM2G150367 or GRMZM2G078468 or GRMZM2G372709 or GRMZM2G078468 or AC194341.4_FGP002 or GRMZM2G078468 or GRMZM2G157758 or GRMZM2G078468 or GRMZM5G867882 or GRMZM2G078468 or GRMZM2G030167 or GRMZM2G078468 or GRMZM2G070807 or GRMZM2G078468 or GRMZM5G898887 or GRMZM2G078468 or GRMZM2G354621 or GRMZM2G078468 or GRMZM2G354615 or GRMZM2G078468 or GRMZM2G138220 or GRMZM2G078468 or GRMZM2G048907 or GRMZM2G078468 or GRMZM2G019999 or GRMZM2G078468 or GRMZM5G893252 or GRMZM2G078468 or atp6 or GRMZM2G078468 or GRMZM2G332102 or GRMZM2G078468 or GRMZM2G701024 or GRMZM2G078468 or GRMZM2G181151 or GRMZM2G078468 or GRMZM2G701207 or GRMZM2G078468 or GRMZM2G062854 or GRMZM2G078468 or GRMZM2G401040 or GRMZM2G078468 or GRMZM2G128877 or GRMZM2G078468 or GRMZM2G391831 or GRMZM2G078468 or GRMZM2G364172 or GRMZM2G078468 or GRMZM2G118558 or GRMZM2G078468 or GRMZM2G156068 or GRMZM2G078468 or GRMZM2G042380 or GRMZM2G078468 or GRMZM2G025171 or GRMZM2G078468 or GRMZM2G114052 or GRMZM2G078468 or GRMZM2G421857 or GRMZM2G078468 or GRMZM2G470307 or GRMZM2G078468 or GRMZM2G078839 or GRMZM2G078468 or GRMZM2G028774 or GRMZM2G078468 or GRMZM2G016068 or GRMZM2G078468 or GRMZM2G069229 or GRMZM2G078468 or GRMZM2G041275 or GRMZM2G078468 or GRMZM2G070360 or GRMZM2G078468 or
(continued) GRMZM2G052088 or GRMZM2G078468 or GRMZM2G042078 or GRMZM2G078468 or GRMZM2G143234 or GRMZM2G078468 or GRMZM2G143128 or GRMZM2G078468 or GRMZM2G011980 or GRMZM2G078468 or GRMZM2G449987 or GRMZM2G078468 or GRMZM2G021635 or GRMZM2G078468 or GRMZM2G154344 or GRMZM2G078468 or GRMZM2G100872 or GRMZM2G078468 or GRMZM2G015844 or GRMZM2G078468 or GRMZM2G171628 or GRMZM2G078468 or GRMZM2G336839 or GRMZM2G078468 or GRMZM2G429727 or GRMZM2G078468 or GRMZM2G163233 or GRMZM2G078468 or GRMZM2G146292 or GRMZM2G078468 or GRMZM2G331417 or GRMZM2G078468 or GRMZM2G367206 or GRMZM2G078468 or GRMZM2G319022 or GRMZM2G078468 or GRMZM2G069458 or GRMZM2G078468 or GRMZM2G009638 or GRMZM2G078468 or GRMZM2G086869 or GRMZM2G078468 or GRMZM2G045550 or GRMZM2G078468 or GRMZM2G041456 or GRMZM2G078468 or GRMZM2G475897 or GRMZM2G078468 or ndhK or GRMZM2G078468 or GRMZM2G448389 or GRMZM2G078468 or GRMZM2G093855 or GRMZM2G078468 or GRMZM2G131575 or GRMZM2G326945 or GRMZM2G008232 or GRMZM2G326945 or GRMZM2G158131 or GRMZM2G326945 or GRMZM2G158766 or GRMZM2G326945 or GRMZM2G063271 or GRMZM2G326945 or GRMZM2G319074 or GRMZM2G326945 or atpI or GRMZM2G326945 | -